34062.31 (emmamglass/PATHGENN): Fatty acid biosynthesis
Organism: Faucicola osloensis
39 reactions and 20 genes.
The model file names no subsystems; reactions are grouped by the subsystem or pathway that their identifiers have in BiGG, VMH, KEGG or MetaCyc, so a group may be only a fragment of its pathway.
Gene identifiers with a prefix, such as mos:AXE82_05290, appear to be sequence matches in KEGG and can belong to other species.

1. Acyl-Coenzyme A Ligase, EC 6.2.1.3
   Palmitate + ATP + CoA → AMP + Palmitoyl-CoA + PPi + H+  (cytosol)
   Genes: mos:AXE82_05290 or mos:AXE82_05285 or reu:Reut_B4758 or bgm:CAL15_20670 or axo:NH44784_061151

2. (3R)-3-Hydroxypalmitoyl-[acyl-carrier-protein]:NADP+ oxidoreductase, EC 1.1.1.100, 2.3.1.85, 2.3.1.86
   R-3-hydroxypalmitoyl-acyl-carrierprotein- + NADP + 2 H+ ⇌ 3-oxohexadecanoyl-acp + NADPH  (cytosol)
   Genes: mos:AXE82_02000 or mos:AXE82_05240 or abc:ACICU_01943

3. 3-oxoacyl-[acyl-carrier-protein] synthase, EC 2.3.1.179, 2.3.1.180, 2.3.1.41
   Myristoyl-ACP + Malonyl-acyl-carrierprotein- ⇌ CO2 + 3-oxohexadecanoyl-acp + ACP  (cytosol)
   Genes: mos:AXE82_03665

4. 3-oxo-hexanoyl-[acyl-carrier protein] synthase, EC 2.3.1.179, 2.3.1.180, 2.3.1.41
   Malonyl-acyl-carrierprotein- + Butyryl-ACP ⇌ CO2 + 3-Oxohexanoyl-[acp] + ACP  (cytosol)
   Genes: mos:AXE82_03665

5. 3-Hydroxyhexanoyl-[Acyl-Carrier Protein] Reductase, EC 1.1.1.100, 2.3.1.85, 2.3.1.86
   D-3-Hydroxyhexanoyl-[acp] + NADP ⇌ 3-Oxohexanoyl-[acp] + NADPH  (cytosol)
   Genes: mos:AXE82_02000 or mos:AXE82_05240 or abc:ACICU_01943

6. 3-oxo-decanoyl-[acyl-carrier protein] synthase, EC 2.3.1.179, 2.3.1.180, 2.3.1.41
   Octanoyl-ACP + Malonyl-acyl-carrierprotein- ⇌ CO2 + 3-oxodecanoyl-acp + ACP  (cytosol)
   Genes: mos:AXE82_03665

7. (3R)-3-Hydroxydecanoyl-[acyl-carrier-protein]:NADP+ oxidoreductase, EC 1.1.1.100, 2.3.1.85, 2.3.1.86
   (R)-3-Hydroxydecanoyl-[acyl-carrier protein] + NADP ⇌ 3-oxodecanoyl-acp + NADPH + H+  (cytosol)
   Genes: mos:AXE82_02000 or mos:AXE82_05240 or abc:ACICU_01943

8. Beta-Ketoacyl-Acp Synthetase, EC 2.3.1.179, 2.3.1.180, 2.3.1.41
   Dodecanoyl-ACP + Malonyl-acyl-carrierprotein- ⇌ CO2 + 3-oxotetradecanoyl-acp + ACP  (cytosol)
   Genes: mos:AXE82_03665

9. 3-Oxo-Meristoyl-[Acyl-Carrier Protein] Reductase, EC 1.1.1.100, 2.3.1.85, 2.3.1.86
   HMA + NADP ⇌ 3-oxotetradecanoyl-acp + NADPH  (cytosol)
   Genes: mos:AXE82_02000 or mos:AXE82_05240 or abc:ACICU_01943

10. 3-oxo-octanoyl-[acyl-carrier protein] synthase, EC 2.3.1.179, 2.3.1.180, 2.3.1.41
   H+ + Hexanoyl-ACP + Malonyl-acyl-carrierprotein- ⇌ CO2 + 3-oxooctanoyl-acp + ACP  (cytosol)
   Genes: mos:AXE82_03665

11. (3R)-3-Hydroxyoctanoyl-[acyl-carrier-protein]:NADP+ oxidoreductase, EC 1.1.1.100, 2.3.1.85, 2.3.1.86
   (R)-3-Hydroxyoctanoyl-[acyl-carrier protein] + NADP ⇌ 3-oxooctanoyl-acp + NADPH + H+  (cytosol)
   Genes: mos:AXE82_02000 or mos:AXE82_05240 or abc:ACICU_01943

12. Acetoacetyl-[Acyl-Carrier Protein] Synthase, EC 2.3.1.179, 2.3.1.180, 2.3.1.41
   Acetyl-ACP + Malonyl-acyl-carrierprotein- ⇌ CO2 + Acetoacetyl-ACP + ACP  (cytosol)
   Genes: mos:AXE82_03665

13. (3R)-3-Hydroxybutanoyl-[acyl-carrier protein]:NADP+ oxidoreductase, EC 1.1.1.100, 2.3.1.85, 2.3.1.86
   (R)-3-Hydroxybutanoyl-[acyl-carrier protein] + NADP ⇌ Acetoacetyl-ACP + NADPH  (cytosol)
   Genes: mos:AXE82_02000 or mos:AXE82_05240 or abc:ACICU_01943

14. 3-oxo-dodecanoyl-[acyl-carrier protein] synthase, EC 2.3.1.179, 2.3.1.180, 2.3.1.41
   Decanoyl-ACP + Malonyl-acyl-carrierprotein- ⇌ CO2 + 3-oxododecanoyl-acp + ACP  (cytosol)
   Genes: mos:AXE82_03665

15. 3-Oxo-Dodecanoyl-[Acyl-Carrier Protein] Reductase, EC 1.1.1.100, 2.3.1.85, 2.3.1.86
   D-3-Hydroxydodecanoyl-[acp] + NADP ⇌ 3-oxododecanoyl-acp + NADPH  (cytosol)
   Genes: mos:AXE82_02000 or mos:AXE82_05240 or abc:ACICU_01943

16. 3-Oxoacyl-[Acyl-Carrier-Protein] Synthase Homolog, EC 2.3.1.-, 2.3.1.179, 2.3.1.41
   H+ + hexadecanoyl-acp + Malonyl-acyl-carrierprotein- ⇌ 3-Oxostearoyl-[acp] + CO2 + ACP  (cytosol)
   Genes: mos:AXE82_03665

17. FabD, EC 2.3.1.39, 2.3.1.85, 2.3.1.86
   H+ + Malonyl-CoA + ACP ⇌ CoA + Malonyl-acyl-carrierprotein-  (cytosol)
   Genes: mos:AXE82_05245

18. ACCOACr, EC 6.4.1.2
   H2CO3 + ATP + Acetyl-CoA → ADP + Phosphate + H+ + Malonyl-CoA  (cytosol)
   Genes: pfl:PFL_0672 or mos:AXE82_01025 or mboi:DQF64_07635 or mos:AXE82_05135 or mos:AXE82_09525 or mos:AXE82_01020 or pali:A3K91_1268

19. C-acyltransferase(decarboxylating, oxoacyl- and enoyl-reducing and, EC 1.3.1.10, 2.3.1.85
   Myristoyl-ACP + NADP ⇌ (2E)-Tetradecenoyl-[acp] + NADPH + 2 H+  (cytosol)
   Genes: lcj:NCTC11976_02509 or mos:AXE82_01630

20. C-acyltransferase(decarboxylating, oxoacyl- and enoyl-reducing), EC 1.3.1.9, 2.3.1.86
   NAD + Myristoyl-ACP ⇌ NADH + 2 H+ + (2E)-Tetradecenoyl-[acp]  (cytosol)
   Genes: mos:AXE82_01630

21. Fatty-Acid Synthase, EC 2.3.1.85, 2.3.1.86, 4.2.1.59
   HMA ⇌ H2O + (2E)-Tetradecenoyl-[acp]  (cytosol)
   Genes: mos:AXE82_00695

22. Fatty-Acid Synthase, EC 2.3.1.85, 2.3.1.86, 4.2.1.58
   (R)-3-Hydroxyoctanoyl-[acyl-carrier protein] ⇌ H2O + (2E)-Octenoyl-[acp]  (cytosol)
   Genes: mos:AXE82_00695

23. Enoyl-[Acyl-Carrier-Protein] Reductase (Nadph) (N-C8:0), EC 1.3.1.10, 1.3.1.39, 2.3.1.85
   (2E)-Octenoyl-[acp] + NADPH + H+ ⇌ Octanoyl-ACP + NADP  (cytosol)
   Genes: lcj:NCTC11976_02509 or mos:AXE82_01630

24. Trans Oct-2-Enoyl-[Acp] Reductase, EC 1.3.1.9, 2.3.1.86
   NAD + Octanoyl-ACP ⇌ NADH + H+ + (2E)-Octenoyl-[acp]  (cytosol)
   Genes: mos:AXE82_01630

25. Fatty-Acid Synthase, EC 2.3.1.85, 2.3.1.86, 4.2.1.58
   D-3-Hydroxyhexanoyl-[acp] ⇌ H2O + (2E)-Hexenoyl-[acp]  (cytosol)
   Genes: mos:AXE82_00695

26. Enoyl-[Acyl-Carrier-Protein] Reductase (Nadph) (N-C6:0), EC 1.3.1.10, 1.3.1.39, 2.3.1.85
   (2E)-Hexenoyl-[acp] + NADPH + H+ ⇌ Hexanoyl-ACP + NADP  (cytosol)
   Genes: lcj:NCTC11976_02509 or mos:AXE82_01630

27. Trans Hex-2-Enoyl-[Acp]-Reductase, EC 1.3.1.9, 2.3.1.86
   NAD + Hexanoyl-ACP ⇌ NADH + H+ + (2E)-Hexenoyl-[acp]  (cytosol)
   Genes: mos:AXE82_01630

28. Fatty-Acid Synthase, EC 2.3.1.85, 2.3.1.86, 4.2.1.58
   (R)-3-Hydroxydecanoyl-[acyl-carrier protein] ⇌ H2O + H+ + (2E)-Decenoyl-[acp]  (cytosol)
   Genes: mos:AXE82_00695

29. Enoyl-[Acyl-Carrier-Protein] Reductase (Nadph) (N-C10:0), EC 1.3.1.10, 2.3.1.85
   (2E)-Decenoyl-[acp] + NADPH + 2 H+ ⇌ Decanoyl-ACP + NADP  (cytosol)
   Genes: lcj:NCTC11976_02509 or mos:AXE82_01630

30. 2enoyl-acp reductase (c10:0), EC 1.3.1.9, 2.3.1.86
   NAD + Decanoyl-ACP ⇌ NADH + 2 H+ + (2E)-Decenoyl-[acp]  (cytosol)
   Genes: mos:AXE82_01630

31. Crotonoyl-[Acyl-Carrier-Protein] Hydratase, EC 4.2.1.58
   (R)-3-Hydroxybutanoyl-[acyl-carrier protein] ⇌ H2O + But-2-enoyl-[acyl-carrier protein]  (cytosol)
   Genes: mos:AXE82_00695

32. Enoyl-[Acyl-Carrier-Protein] Reductase (Nadph) (N-C4:0), EC 1.3.1.10
   But-2-enoyl-[acyl-carrier protein] + NADPH + 2 H+ ⇌ Butyryl-ACP + NADP  (cytosol)
   Genes: lcj:NCTC11976_02509 or mos:AXE82_01630

33. 2enoyl-acp reductase (c4:0), EC 1.3.1.9, 2.3.1.86
   NAD + Butyryl-ACP ⇌ NADH + 2 H+ + But-2-enoyl-[acyl-carrier protein]  (cytosol)
   Genes: mos:AXE82_01630

34. Fatty-Acid Synthase, EC 2.3.1.85, 2.3.1.86, 4.2.1.58
   D-3-Hydroxydodecanoyl-[acp] ⇌ H2O + (2E)-Dodecenoyl-[acp]  (cytosol)
   Genes: mos:AXE82_00695

35. Enoyl-[Acyl-Carrier-Protein] Reductase (Nadph) (N-C12:0), EC 1.3.1.10, 1.3.1.39, 2.3.1.85
   (2E)-Dodecenoyl-[acp] + NADPH + 2 H+ ⇌ Dodecanoyl-ACP + NADP  (cytosol)
   Genes: lcj:NCTC11976_02509 or mos:AXE82_01630

36. Trans Dodec-2-Enoyl-[Acp] Reductase, EC 1.3.1.9, 2.3.1.86
   NAD + Dodecanoyl-ACP ⇌ NADH + 2 H+ + (2E)-Dodecenoyl-[acp]  (cytosol)
   Genes: mos:AXE82_01630

37. Fatty-Acid Synthase, EC 2.3.1.85, 2.3.1.86, 4.2.1.61
   2 H+ + R-3-hydroxypalmitoyl-acyl-carrierprotein- ⇌ H2O + (2E)-Hexadecenoyl-[acp]  (cytosol)
   Genes: mos:AXE82_00695

38. Hexadecanoyl-[Acyl-Carrier Protein:Malonyl-Coa, EC 1.3.1.10, 2.3.1.85
   (2E)-Hexadecenoyl-[acp] + NADPH + H+ ⇌ hexadecanoyl-acp + NADP  (cytosol)
   Genes: lcj:NCTC11976_02509 or mos:AXE82_01630

39. 2enoyl-acp reductase (c16:0), EC 1.3.1.9, 2.3.1.86
   NAD + hexadecanoyl-acp ⇌ NADH + H+ + (2E)-Hexadecenoyl-[acp]  (cytosol)
   Genes: mos:AXE82_01630